One subsystem of Chang2011_MetabolicNetworkReconstruction_ChlamydomonasReinhardtii (WiFuchs/cvmax), a genome-scale metabolic model of Chlamydomonas reinhardtii: 10 reactions and 10 genes.

1. UDP-L-arabinose 4-epimerase, EC 5.1.3.5
   UDP-D-xylose <=> UDP-L-arabinose  (cytosol)
   Genes: CRv4_Au5.s9.g15492.t1

2. UDP-L-arabinose degradation
   H2O + UDP-L-arabinose => L-Arabinose + H+ + UDP  (cytosol)

3. ATP:L-arabinose 1-phosphotransferase, EC 2.7.1.46
   L-Arabinose + ATP => ADP + beta-L-Arabinose 1-phosphate + H+  (cytosol)
   Genes: CRv4_Au5.s3.g10853.t1

4. UTP:UTP-monosaccharide-1-phosphate uridylyltransferase, EC 2.7.7.37
   beta-L-Arabinose 1-phosphate + H+ + UDP => Phosphate + UDP-L-arabinose  (cytosol)
   Genes: CRv4_Au5.s14.g5496.t1

5. UDP-D-galactose:NAD+ 6-oxidoreductase, EC 1.1.1.-
   H2O + 2 NAD+ + UDP-galactose => 3 H+ + 2 NADH + UDP-D-galacturonate  (cytosol)
   Genes: CRv4_Au5.s14.g5665.t1

6. acetyl-CoA:D-glucosamine-6-phosphate N-acetyltransferase
   Acetyl-CoA + D-Glucosamine 6-phosphate => N-Acetyl-D-glucosamine 6-phosphate + CoA + H+  (cytosol)
   Genes: CRv4_Au5.s12.g4266.t1

7. N-Acetyl-D-glucosamine 1-phosphate 1,6-phosphomutase, EC 5.4.2.3
   N-Acetyl-D-glucosamine 6-phosphate <=> N-Acetyl-D-glucosamine 1-phosphate  (cytosol)
   Genes: CRv4_Au5.s8.g15056.t1

8. UTP:N-acetyl-alpha-D-glucosamine-1-phosphate uridylyltransferase, EC 2.7.7.23
   N-Acetyl-D-glucosamine 1-phosphate + H+ + UTP <=> Diphosphate + UDP-N-acetyl-D-glucosamine  (cytosol)
   Genes: CRv4_Au5.s7.g14340.t1

9. D-glucosamine-6-phosphate aminohydrolase (ketol isomerizing), EC 3.5.99.6
   D-Glucosamine 6-phosphate + H2O <=> beta-D-Fructose 6-phosphate + Ammonium  (cytosol)
   Genes: CRv4_Au5.s1.g1656.t1

10. L-glutamine:D-fructose-6-phosphate isomerase (deaminating), EC 2.6.1.16
   beta-D-Fructose 6-phosphate + L-Glutamine => D-Glucosamine 6-phosphate + L-Glutamate  (cytosol)
   Genes: CRv4_Au5.s8.g14973.t1 or CRv4_Au5.s8.g14973.t2

Genes: CRv4_Au5.s3.g10853.t1, CRv4_Au5.s12.g4266.t1, CRv4_Au5.s8.g15056.t1, CRv4_Au5.s1.g1656.t1, CRv4_Au5.s8.g14973.t1, CRv4_Au5.s8.g14973.t2, CRv4_Au5.s9.g15492.t1, CRv4_Au5.s7.g14340.t1, CRv4_Au5.s14.g5665.t1, CRv4_Au5.s14.g5496.t1

Subsystem: Amino sugar and nucleotide sugar metabolism